AGORA2 Streptococcus pneumoniae GA54644: Propanoate metabolism
Organism: Streptococcus pneumoniae GA54644
4 reactions and 5 genes.

1. Acetoacetyl Coenzyme A:Acetate Coa-Transferase (AACOAT), EC 6.2.1.16
   Acetoacetate + ATP + Coenzyme A → Acetoacetyl-CoA + AMP + Diphosphate  (cytosol)
   Genes: unknown gene and SPAR118_RS08470

2. 2-Oxobutanoate formate lyase (OBTFL), EC 2.3.1.54
   2-Oxobutanoate + Coenzyme A → Formate + Propanoyl-CoA  (cytosol)
   Genes: SPAR118_RS05665 or SPAR118_RS04790

3. Phosphate acetyltransferase (PTA2), EC 2.3.1.8
   hydrogenphosphate + Propanoyl-CoA → Coenzyme A + Propanoyl phosphate  (cytosol)
   Genes: SPAR118_RS08715

4. Propionate kinase (PPAKr), EC 2.7.2.1
   ADP + Propanoyl phosphate ⇌ ATP + Propionate  (cytosol)
   Genes: SPAR118_RS13265